One subsystem of Path2Models BMID000000141828, a genome-scale metabolic model of Dehalococcoides sp. (strain GT): 5 reactions and 2 genes.
The model assigns no subsystems; reactions are grouped by the KEGG pathway of their KEGG reaction, so a group may be only a fragment of its pathway. Arrows are two-way because the pipeline did not curate directions.

1. N-Formylanthranilate amidohydrolase, EC 3.5.1.9
   H2O + N-formylanthranilate ⇌ H(+) + anthranilate + formate  (intracellular)
   Genes: DehalGT_0575
   KEGG R00988

2. N-Formyl-L-kynurenine amidohydrolase, EC 3.5.1.9
   H(+) + L-kynurenine zwitterion + formate ⇌ N-formyl-L-kynurenine zwitterion + H2O  (intracellular)
   Genes: DehalGT_0575
   KEGG R01959

3. Aryl-formylamine amidohydrolase, EC 3.5.1.9
   H2O + 5-hydroxy-N-formylkynurenine ⇌ H(+) + 5-hydroxy-L-kynurenine + formate  (intracellular)
   Genes: DehalGT_0575
   KEGG R04911

4. R04293
   H2O + quinolinate(2-) ⇌ cis,cis-2-amino-3-(3-oxoprop-1-enyl)but-2-enedioate  (intracellular)
   KEGG R04293

5. Indole-3-acetamide amidohydrolase, EC 3.5.1.4
   H2O + indole-3-acetamide ⇌ NH4(+) + indole-3-acetate  (intracellular)
   Genes: MetaCyc_GHAK_1108_MONOMER
   KEGG R03096

Subsystem: Tryptophan metabolism